Purine catabolism in Enterococcus faecalis 7330112 3
Subsystem of AGORA2 Enterococcus faecalis 7330112 3, a genome-scale metabolic model of Enterococcus faecalis 7330112 3, version 2.01. It holds 12 reactions and 12 genes.

1. 5aizc decarboxylase (5AIZCDC), EC 4.1.1.21
   5-amino-1-(5-phospho-D-ribosyl)imidazole-4-carboxylate + proton → 5-amino-1-(5-phospho-D-ribosyl)imidazole + Carbon dioxide  (cytosol)
   Genes: (Q9S_RS09575 and (Q9S_RS09580 or Q9S_RS07410)) or (Q9S_RS07410 or Q9S_RS09580) or Q9S_RS09575

2. Adenosine Deaminase (ADA), EC 3.5.4.4
   Adenosine + Water + proton → Inosine + Ammonium  (cytosol)
   Genes: Q9S_RS17390

3. Purine-Nucleoside Phosphorylase (Inosine) (PUNP5), EC 2.4.2.1, 2.4.2.15
   Inosine + hydrogenphosphate ⇌ Hypoxanthine + alpha-D-Ribose 1-phosphate  (cytosol)
   Genes: Q9S_RS17455 or Q9S_RS17450

4. Purine-Nucleoside Phosphorylase (Deoxyinosine) (PUNP6), EC 2.4.2.1, 2.4.2.4
   Deoxyinosine + hydrogenphosphate ⇌ 2-Deoxy-D-ribose 1-phosphate + Hypoxanthine  (cytosol)
   Genes: Q9S_RS17450 or Q9S_RS17455

5. Purine-Nucleoside Phosphorylase (Deoxyadenosine) (PUNP2), EC 2.4.2.1
   2-deoxyadenosine + hydrogenphosphate ⇌ 2-Deoxy-D-ribose 1-phosphate + Adenine  (cytosol)
   Genes: Q9S_RS17455 or Q9S_RS17450

6. Purine-Nucleoside Phosphorylase (Deoxyguanosine) (PUNP4), EC 2.4.2.1, 2.4.2.4
   Deoxyguanosine + hydrogenphosphate ⇌ 2-Deoxy-D-ribose 1-phosphate + Guanine  (cytosol)
   Genes: Q9S_RS17450 or Q9S_RS17455

7. Purine-Nucleoside Phosphorylase (Guanosine) (PUNP3), EC 2.4.2.1, 2.4.2.15
   Guanosine + hydrogenphosphate ⇌ Guanine + alpha-D-Ribose 1-phosphate  (cytosol)
   Genes: Q9S_RS17450 or Q9S_RS17455

8. adenosine hydrolase (ADNUC), EC 3.2.2.8
   Adenosine + Water → Adenine + D-ribose  (cytosol)
   Genes: Q9S_RS09065

9. allantoinase (ALLTN), EC 3.5.2.5
   Allantoin + Water → allantoate + proton  (cytosol)
   Genes: Q9S_RS04950

10. 5-Nucleotidase (IMP) (NTD11), EC 3.1.3.5, 3.1.3.99
   Water + IMP → Inosine + hydrogenphosphate  (cytosol)
   Genes: Q9S_RS17120

11. xanthine phosphoribosyltransferase (XPPT), EC 2.4.2.22, 2.4.2.8
   5-Phospho-alpha-D-ribose 1-diphosphate + Xanthine → Diphosphate + Xanthosine 5-phosphate  (cytosol)
   Genes: Q9S_RS17810 or Q9S_RS07395

12. Xanthine:NAD+ Oxidoreductase (r0502), EC 1.17.1.4
   Water + Nicotinamide adenine dinucleotide + Xanthine → proton + Nicotinamide adenine dinucleotide - reduced + Urate  (cytosol)
   Genes: Q9S_RS06595 and unknown gene and Q9S_RS06595